Lactobacillus aviarius strain UMNLAv10 (Tjmoutinho/Lactobacillus): Pantothenate and CoA biosynthesis
Organism: Ligilactobacillus aviarius
10 reactions and 5 genes.
The model file names no subsystems; reactions are grouped by the subsystem or pathway that their identifiers have in BiGG, VMH, KEGG or MetaCyc, so a group may be only a fragment of its pathway.

- ATP + PAN <-> ADP + H+ + 4-phosphopantothenate in the cytosol. ATP:pantothenate 4'-phosphotransferase (EC 2.7.1.33), encoded by 1606__SBML_DOT:SBML_DOT__peg_._589 or 1606__SBML_DOT:SBML_DOT__peg_._589.
- CTP + L-Cysteine + 4-phosphopantothenate -> PPi + CMP + 2 H+ + (R)-4'-Phosphopantothenoyl-L-cysteine in the cytosol. (R)-4'-Phosphopantothenate:L-cysteine ligase (EC 6.3.2.5), encoded by 1606__SBML_DOT:SBML_DOT__peg_._1372.
- ATP + N-Pantothenoylcysteine <-> ADP + H+ + (R)-4'-Phosphopantothenoyl-L-cysteine in the cytosol. ATP:pantothenate 4'-phosphotransferase (EC 2.7.1.33), encoded by 1606__SBML_DOT:SBML_DOT__peg_._589.
- H+ + (R)-4'-Phosphopantothenoyl-L-cysteine -> CO2 + Phosphopantetheine in the cytosol. N-[(R)-4'-Phosphopantothenoyl]-L-cysteine carboxy-lyase (EC 4.1.1.36), encoded by 1606__SBML_DOT:SBML_DOT__peg_._1372 and 1606__SBML_DOT:SBML_DOT__peg_._1372.
- ATP + Phosphopantetheine <-> PPi + Dephospho-CoA in the cytosol. ATP:pantetheine-4'-phosphate adenylyltransferase (EC 2.7.7.3), encoded by 1606__SBML_DOT:SBML_DOT__peg_._986.
- ATP + Dephospho-CoA -> ADP + CoA + H+ in the cytosol. ATP:dephospho-CoA 3'-phosphotransferase (EC 2.7.1.24), encoded by 1606__SBML_DOT:SBML_DOT__peg_._1423.
- ATP + Pantetheine <-> ADP + H+ + Phosphopantetheine in the cytosol. ATP:pantothenate 4'-phosphotransferase (EC 2.7.1.33, 2.7.1.34), encoded by 1606__SBML_DOT:SBML_DOT__peg_._589.
- 2 H+ + Phosphopantetheine + apo-ACP -> H2O + ACP in the cytosol. [Acyl-carrier-protein] 4'-pantetheine-phosphohydrolase (EC 3.1.4.14), no gene assigned.
- ATP + L-Cysteine + 4-phosphopantothenate -> PPi + AMP + 2 H+ + (R)-4'-Phosphopantothenoyl-L-cysteine in the cytosol. (R)-4'-Phosphopantothenate:L-cysteine ligase (EC 6.3.2.5, 6.3.2.51), encoded by 1606__SBML_DOT:SBML_DOT__peg_._1372.
- H2O + 3-Methyl-2-oxobutanoate + 5-10-Methylenetetrahydrofolate <-> Tetrahydrofolate + 2-Dehydropantoate in the cytosol. 5,10-Methylenetetrahydrofolate:3-methyl-2-oxobutanoate hydroxymethyltransferase (EC 2.1.2.11), encoded by 1606__SBML_DOT:SBML_DOT__peg_._656.

Genes: 1606__SBML_DOT:SBML_DOT__peg_._1372, 1606__SBML_DOT:SBML_DOT__peg_._1423, 1606__SBML_DOT:SBML_DOT__peg_._986, 1606__SBML_DOT:SBML_DOT__peg_._589, 1606__SBML_DOT:SBML_DOT__peg_._656